One subsystem of L_lactis_310 (DriesClose/Validation-PaRMMoSaHN), a genome-scale metabolic model of an organism or community that the file does not name: 17 reactions and 1 gene.

1. Acyl-CoA:2-acyl-sn-glycerol-3-phosphate O-acyltransferase, EC 2.3.1.51
   Acyl-CoA + 2-Acyl-sn-glycerol 3-phosphate → H+ + CoA + 1,2-diacyl-sn-glycerol 3-phosphate  (cytosol)
   Genes: MAHDIM_00875

2. 1-tetradecanoyl-sn-glycerol 3-phosphate O-acyltransferase (n-C12:0), EC 2.3.1.51
   H+ + Dodecanoyl-ACP + 1-dodecanoyl-sn-glycerol 3-phosphate → ACP + 1,2-didodecanoyl-sn-glycerol 3-phosphate  (cytosol)
   Genes: MAHDIM_00875

3. 1-tetradecanoyl-sn-glycerol 3-phosphate O-acyltransferase (n-C14:0), EC 2.3.1.51
   H+ + Myristoyl-ACP + 1-tetradecanoyl-sn-glycerol 3-phosphate ⇌ ACP + 1,2-ditetradecanoyl-sn-glycerol 3-phosphate  (cytosol)
   Genes: MAHDIM_00875

4. 1-tetradec-7-enoyl-sn-glycerol 3-phosphate O-acyltransferase (n-C14:1), EC 2.3.1.51
   Tetradecenoyl-ACP + 1-tetradec-7-enoyl-sn-glycerol 3-phosphate → ACP + 1,2-ditetradec-7-enoyl-sn-glycerol 3-phosphate  (cytosol)
   Genes: MAHDIM_00875

5. 1-hexadecanoyl-sn-glycerol 3-phosphate O-acyltransferase (n-C16:0), EC 2.3.1.51
   Palmitoyl-ACP + 1-hexadecanoyl-sn-glycerol 3-phosphate → ACP + 1,2-dihexadecanoyl-sn-glycerol 3-phosphate  (cytosol)
   Genes: MAHDIM_00875

6. 1-hexadec-7-enoyl-sn-glycerol 3-phosphate O-acyltransferase (n-C16:1), EC 2.3.1.51
   Hexadecenoyl-ACP + 1-hexadec-9-enoyl-sn-glycerol 3-phosphate → ACP + 1,2-dihexadec-9-enoyl-sn-glycerol 3-phosphate  (cytosol)
   Genes: MAHDIM_00875

7. 1-octadecanoyl-sn-glycerol 3-phosphate O-acyltransferase (n-C18:0), EC 2.3.1.51
   H+ + Octadecanoyl-ACP + 1-octadecanoyl-sn-glycerol 3-phosphate → ACP + 1,2-dioctadecanoyl-sn-glycerol 3-phosphate  (cytosol)
   Genes: MAHDIM_00875

8. 1-octadec-7-enoyl-sn-glycerol 3-phosphate O-acyltransferase (n-C18:1), EC 2.3.1.51
   Octadecenoyl-ACP + 1-octadec-11-enoyl-sn-glycerol 3-phosphate → ACP + 1,2-dioctadec-11-enoyl-sn-glycerol 3-phosphate  (cytosol)
   Genes: MAHDIM_00875

9. palmitoyl-1-acylglycerol-3-phosphate O-acyltransferase, EC 2.3.1.51
   Palmitoyl-CoA + 1-hexadecanoyl-sn-glycerol 3-phosphate → CoA + 1,2-dihexadecanoyl-sn-glycerol 3-phosphate  (cytosol)
   Genes: MAHDIM_00875

10. myristoyl-1-acylglycerol-3-phosphate O-acyltransferase, EC 2.3.1.51
   H+ + Myristoyl-CoA + 1-tetradecanoyl-sn-glycerol 3-phosphate → CoA + 1,2-ditetradecanoyl-sn-glycerol 3-phosphate  (cytosol)
   Genes: MAHDIM_00875

11. stearoyl-1-acylglycerol-3-phosphate O-acyltransferase, EC 2.3.1.51
   H+ + strcoa + 1-octadecanoyl-sn-glycerol 3-phosphate → CoA + 1,2-dioctadecanoyl-sn-glycerol 3-phosphate  (cytosol)
   Genes: MAHDIM_00875

12. isoheptadecanoyl-1-acylglycerol-3-phosphate O-acyltransferase, EC 2.3.1.51
   fa11coa + 1-isoheptadecanoyl-sn-glycerol 3-phosphate → H+ + CoA + 1,2-diisoheptadecanoyl-sn-glycerol 3-phosphate  (cytosol)
   Genes: MAHDIM_00875

13. anteisoheptadecanoyl-1-acylglycerol-3-phosphate O-acyltransferase, EC 2.3.1.51
   fa12coa + 1-anteisoheptadecanoyl-sn-glycerol 3-phosphate → H+ + CoA + 1,2-dianteisoheptadecanoyl-sn-glycerol 3-phosphate  (cytosol)
   Genes: MAHDIM_00875

14. isotetradecanoyl-1-acylglycerol-3-phosphate O-acyltransferase, EC 2.3.1.51
   fa1coa + 1-isotetradecanoyl-sn-glycerol 3-phosphate → H+ + CoA + 1,2-diisotetradecanoyl-sn-glycerol 3-phosphate  (cytosol)
   Genes: MAHDIM_00875

15. isopentadecanoyl-1-acylglycerol-3-phosphate O-acyltransferase, EC 2.3.1.51
   fa3coa + 1-isopentadecanoyl-sn-glycerol 3-phosphate → H+ + CoA + 1,2-diisopentadecanoyl-sn-glycerol 3-phosphate  (cytosol)
   Genes: MAHDIM_00875

16. anteisopentadecanoyl-1-acylglycerol-3-phosphate O-acyltransferase, EC 2.3.1.51
   fa4coa + 1-anteisopentadecanoyl-sn-glycerol 3-phosphate → H+ + CoA + 1,2-dianteisopentadecanoyl-sn-glycerol 3-phosphate  (cytosol)
   Genes: MAHDIM_00875

17. isohexadecanoyl-1-acylglycerol-3-phosphate O-acyltransferase, EC 2.3.1.51
   fa6coa + 1-isohexadecanoyl-sn-glycerol 3-phosphate → H+ + CoA + 1,2-diisohexadecanoyl-sn-glycerol 3-phosphate  (cytosol)
   Genes: MAHDIM_00875

Subsystem: phospholipid remodeling (phosphatidate, yeast)